Organism: Parabacteroides merdae ATCC 43184
Category: Metabolite Pathway / Metabolic
Propagated by homology from SMP0001059

Summary:
Phospholipids are membrane components in E. coli. The major phospholipids of E. coli are phosphatidylethanolamine, phosphatidylglycerol, and cardiolipin. All phospholipids contain sn-glycerol-3-phosphate esterified with fatty acids at the sn-1 and sn-2 positions. The reaction starts from a glycerone phosphate (dihydroxyacetone phosphate) produced in glycolysis. The glycerone phosphate is transformed into an sn-glycerol 3-phosphate (glycerol 3 phosphate) by NADPH-driven glycerol-3-phosphate dehydrogenase. sn-Glycerol 3-phosphate is transformed to a 1-acyl-sn-glycerol 3-phosphate (lysophosphatidic acid). This can be achieved by an sn-glycerol-3-phosphate acyltransferase that interacts either with a long-chain acyl-CoA or with an acyl-[acp]. The 1-acyl-sn-glycerol 3-phosphate is transformed into a 1,2-diacyl-sn-glycerol 3-phosphate (phosphatidic acid) through a 1-acylglycerol-3-phosphate O-acyltransferase. This compound is then converted into a CPD-diacylglycerol through a CTP phosphatidate cytididyltransferase. CPD-diacylglycerol can be transformed either into an L-1-phosphatidylserine or an L-1-phosphatidylglycerol-phosphate through a phosphatidylserine synthase or a phosphatidylglycerophosphate synthase, respectively. The L-1-phosphatidylserine transforms into L-1-phosphatidylethanolamine through a phosphatidylserine decarboxylase. On the other hand, L-1-phosphatidylglycerol-phosphate gets transformed into an L-1-phosphatidyl-glycerol through a phosphatidylglycerophosphatase. These 2 products combine to produce a cardiolipin and an ethanolamine. The L-1 phosphatidyl-glycerol can also interact with cardiolipin synthase resulting in a glycerol and a cardiolipin.

Pathway: Phospholipid Biosynthesis CL(14:0/16:1(9Z)/19:0cycw7/14:0) (SMP0608465)